Organism: Homo sapiens

Associated metabolites:
Mannosyl-diinositol-phosphorylceramide; Mannosyl-inositol-phosphorylceramide; 3-O-Sulfogalactosylceramide (d18:1/12:0); 3-O-Sulfogalactosylceramide (d18:1/14:0); 3-O-Sulfogalactosylceramide (d18:1/16:0); 3-O-Sulfogalactosylceramide (d18:1/18:0); 3-O-Sulfogalactosylceramide (d18:1/20:0); 3-O-Sulfogalactosylceramide (d18:1/22:0); 3-O-Sulfogalactosylceramide (d18:1/18:1(9Z)); 3-O-Sulfogalactosylceramide (d18:1/24:1(15Z)); 3-O-Sulfogalactosylceramide (d18:1/26:1(17Z)); Galactosylceramide (d18:1/12:0); Galactosylceramide (d18:1/14:0); SM(d18:1/18:0); SM(d18:0/16:0); SM(d18:1/16:0); SM(d16:1/24:1(15Z)); SM(d17:1/24:0); SM(d17:1/24:1(15Z)); SM(d18:1/24:0); SM(d18:1/26:0); SM(d19:1/24:1(15Z)); SM(d18:0/12:0); SM(d18:0/14:0); SM(d18:0/18:0); SM(d18:0/18:1(11Z)); SM(d18:0/18:1(9Z)); SM(d18:0/20:0); SM(d18:0/22:0); SM(d18:0/22:1(13Z)); SM(d18:0/23:0); SM(d18:0/24:0); SM(d18:0/24:1(15Z)); SM(d18:1/12:0); SM(d18:1/14:0); SM(d18:1/18:1(11Z)); SM(d18:1/18:1(9Z)); SM(d18:1/20:0); SM(d18:1/22:0); SM(d18:1/22:1(13Z)); SM(d18:1/23:0); SM(d18:1/24:1(15Z)); N-Glycoloylganglioside GM2; N-Glycoloylganglioside GM1; Ganglioside GM3 (d18:1/12:0); Ganglioside GM3 (d18:1/9Z-18:1); Ganglioside GM3 (d18:1/16:0); Ganglioside GM3 (d18:1/18:0); Ganglioside GM3 (d18:1/20:0); Ganglioside GM3 (d18:1/22:0); Ganglioside GM3 (d18:1/24:1(15Z)); Ganglioside GM3 (d18:1/26:1(17Z))); Ganglioside GM3 (d18:1/26:0); Ganglioside GM3 (d18:1/24:0); Ganglioside GM3 (d18:1/25:0); Ganglioside GM1 (18:1/12:0); Ganglioside GM1 (18:1/9Z-18:1); Ganglioside GM1 (18:1/16:0); Ganglioside GM1 (18:1/18:0); Ganglioside GM1 (18:1/20:0); Ganglioside GM1 (18:1/22:0); Ganglioside GM1 (d18:1/24:1(15Z)); Ganglioside GM1 (d18:1/26:1(17Z))); Ganglioside GM1 (d18:1/26:0); Ganglioside GM1 (d18:1/24:0); Ganglioside GM1 (d18:1/25:0); Ganglioside GM2 (d18:1/12:0); Ganglioside GM2 (d18:1/9Z-18:1); Ganglioside GM2 (d18:1/16:0); Ganglioside GM2 (d18:1/18:0); Ganglioside GM2 (d18:1/20:0); Ganglioside GM2 (d18:1/22:0); Ganglioside GM2 (d18:1/24:1(15Z)); Ganglioside GM2 (d18:1/26:1(17Z)); Ganglioside GM2 (d18:1/26:0); Ganglioside GM2 (d18:1/24:0); Ganglioside GM2 (d18:1/25:0); Ganglioside GM1 (d18:0/12:0); Ganglioside GM1 (d18:0/14:0); Ganglioside GM1 (d18:0/16:0); Ganglioside GM1 (d18:0/18:0); Ganglioside GM1 (d18:0/18:1(11Z)); Ganglioside GM1 (d18:0/18:1(9Z)); Ganglioside GM1 (d18:0/20:0); Ganglioside GM1 (d18:0/22:0); Ganglioside GM1 (d18:0/22:1(13Z)); Ganglioside GM1 (d18:0/23:0); Ganglioside GM1 (d18:0/24:0); Ganglioside GM1 (d18:0/24:1(15Z)); Ganglioside GM1 (d18:0/25:0); Ganglioside GM1 (d18:0/26:0); Ganglioside GM1 (d18:0/26:1(17Z)); Ganglioside GM1 (d18:1/14:0); Ganglioside GM1 (d18:1/18:1(11Z)); Ganglioside GM1 (d18:1/22:1(13Z)); Ganglioside GM1 (d18:1/23:0); Ganglioside GM2 (d18:0/12:0); Ganglioside GM2 (d18:0/14:0); Ganglioside GM2 (d18:0/16:0); Ganglioside GM2 (d18:0/18:0); Ganglioside GM2 (d18:0/18:1(11Z)); Ganglioside GM2 (d18:0/18:1(9Z)); Ganglioside GM2 (d18:0/20:0); Ganglioside GM2 (d18:0/22:0); Ganglioside GM2 (d18:0/22:1(13Z)); Ganglioside GM2 (d18:0/23:0); Ganglioside GM2 (d18:0/24:0); Ganglioside GM2 (d18:0/24:1(15Z)); Ganglioside GM2 (d18:0/25:0); Ganglioside GM2 (d18:0/26:0); Ganglioside GM2 (d18:0/26:1(17Z)); Ganglioside GM2 (d18:1/14:0); Ganglioside GM2 (d18:1/18:1(11Z)); Ganglioside GM2 (d18:1/22:1(13Z)); Ganglioside GM2 (d18:1/23:0); Ganglioside GM3 (d18:0/12:0); Ganglioside GM3 (d18:0/14:0); Ganglioside GM3 (d18:0/16:0); Ganglioside GM3 (d18:0/18:0); Ganglioside GM3 (d18:0/18:1(11Z)); Ganglioside GM3 (d18:0/18:1(9Z)); Ganglioside GM3 (d18:0/20:0); Ganglioside GM3 (d18:0/22:0); Ganglioside GM3 (d18:0/22:1(13Z)); Ganglioside GM3 (d18:0/23:0); Ganglioside GM3 (d18:0/24:0); Ganglioside GM3 (d18:0/24:1(15Z)); Ganglioside GM3 (d18:0/25:0); Ganglioside GM3 (d18:0/26:0); Ganglioside GM3 (d18:0/26:1(17Z)); Ganglioside GM3 (d18:1/14:0); Ganglioside GM3 (d18:1/18:1(11Z)); Ganglioside GM3 (d18:1/22:1(13Z)); Ganglioside GM3 (d18:1/23:0); Ganglioside GT1b (d18:0/12:0); Ganglioside GT1b (d18:0/14:0); Ganglioside GT1b (d18:0/16:0); Ganglioside GT1b (d18:0/18:0); Ganglioside GT1b (d18:0/18:1(11Z)); Ganglioside GT1b (d18:0/18:1(9Z)); Ganglioside GT1b (d18:0/20:0); Ganglioside GT1b (d18:0/22:0); Ganglioside GT1b (d18:0/22:1(13Z)); Ganglioside GT1b (d18:0/23:0); Ganglioside GT1b (d18:0/24:0); Ganglioside GT1b (d18:0/24:1(15Z)); Ganglioside GT1b (d18:0/25:0); Ganglioside GT1b (d18:0/26:0); Ganglioside GT1b (d18:0/26:1(17Z)); Ganglioside GT1b (d18:1/12:0); Ganglioside GT1b (d18:1/14:0); Ganglioside GT1b (d18:1/16:0); Ganglioside GT1b (d18:1/18:0); Ganglioside GT1b (d18:1/18:1(11Z)); Ganglioside GT1b (d18:1/18:1(9Z)); Ganglioside GT1b (d18:1/20:0); Ganglioside GT1b (d18:1/22:0); Ganglioside GT1b (d18:1/22:1(13Z)); Ganglioside GT1b (d18:1/23:0); Ganglioside GT1b (d18:1/24:0); Ganglioside GT1b (d18:1/24:1(15Z)); Ganglioside GT1b (d18:1/25:0); Ganglioside GT1b (d18:1/26:0); Ganglioside GT1b (d18:1/26:1(17Z)); Ganglioside GT1c (d18:0/12:0); Ganglioside GT1c (d18:0/14:0); Ganglioside GT1c (d18:0/16:0); Ganglioside GT1c (d18:0/18:0); Ganglioside GT1c (d18:0/18:1(11Z)); Ganglioside GT1c (d18:0/18:1(9Z)); Ganglioside GT1c (d18:0/20:0); Ganglioside GT1c (d18:0/22:0); Ganglioside GT1c (d18:0/22:1(13Z)); Ganglioside GT1c (d18:0/23:0); Ganglioside GT1c (d18:0/24:0); Ganglioside GT1c (d18:0/24:1(15Z)); Ganglioside GT1c (d18:0/25:0); Ganglioside GT1c (d18:0/26:0); Ganglioside GT1c (d18:0/26:1(17Z)); Ganglioside GT1c (d18:1/12:0); Ganglioside GT1c (d18:1/14:0); Ganglioside GT1c (d18:1/16:0); Ganglioside GT1c (d18:1/18:0); Ganglioside GT1c (d18:1/18:1(11Z)); Ganglioside GT1c (d18:1/18:1(9Z)); Ganglioside GT1c (d18:1/20:0); Ganglioside GT1c (d18:1/22:0); Ganglioside GT1c (d18:1/22:1(13Z)); Ganglioside GT1c (d18:1/23:0); Ganglioside GT1c (d18:1/24:0); Ganglioside GT1c (d18:1/24:1(15Z)); Ganglioside GT1c (d18:1/25:0); Ganglioside GT1c (d18:1/26:0); Ganglioside GT1c (d18:1/26:1(17Z)); Ganglioside GT2 (d18:0/12:0); Ganglioside GT2 (d18:0/14:0); Ganglioside GT2 (d18:0/16:0); Ganglioside GT2 (d18:0/18:0); Ganglioside GT2 (d18:0/18:1(11Z)); Ganglioside GT2 (d18:0/18:1(9Z)); Ganglioside GT2 (d18:0/20:0); Ganglioside GT2 (d18:0/22:0); Ganglioside GT2 (d18:0/22:1(13Z)); Ganglioside GT2 (d18:0/23:0); Ganglioside GT2 (d18:0/24:0); Ganglioside GT2 (d18:0/24:1(15Z)); Ganglioside GT2 (d18:0/25:0); Ganglioside GT2 (d18:0/26:0); Ganglioside GT2 (d18:0/26:1(17Z)); Ganglioside GT2 (d18:1/12:0); Ganglioside GT2 (d18:1/14:0); Ganglioside GT2 (d18:1/16:0); Ganglioside GT2 (d18:1/18:0); Ganglioside GT2 (d18:1/18:1(11Z)); Ganglioside GT2 (d18:1/18:1(9Z)); Ganglioside GT2 (d18:1/20:0); Ganglioside GT2 (d18:1/22:0); Ganglioside GT2 (d18:1/22:1(13Z)); Ganglioside GT2 (d18:1/23:0); Ganglioside GT2 (d18:1/24:0); Ganglioside GT2 (d18:1/24:1(15Z)); Ganglioside GT2 (d18:1/25:0); Ganglioside GT2 (d18:1/26:0); Ganglioside GT2 (d18:1/26:1(17Z)); Ganglioside GT3 (d18:0/12:0); Ganglioside GT3 (d18:0/14:0); Ganglioside GT3 (d18:0/16:0); Ganglioside GT3 (d18:0/18:0); Ganglioside GT3 (d18:0/18:1(11Z)); Ganglioside GT3 (d18:0/18:1(9Z)); Ganglioside GT3 (d18:0/20:0); Ganglioside GT3 (d18:0/22:0); Ganglioside GT3 (d18:0/22:1(13Z)); Ganglioside GT3 (d18:0/23:0); Ganglioside GT3 (d18:0/24:0); Ganglioside GT3 (d18:0/24:1(15Z)); Ganglioside GT3 (d18:0/25:0); Ganglioside GT3 (d18:0/26:0); Ganglioside GT3 (d18:0/26:1(17Z)); Ganglioside GT3 (d18:1/12:0); Ganglioside GT3 (d18:1/14:0); Ganglioside GT3 (d18:1/16:0); Ganglioside GT3 (d18:1/18:0); Ganglioside GT3 (d18:1/18:1(11Z)); Ganglioside GT3 (d18:1/18:1(9Z)); Ganglioside GT3 (d18:1/20:0); Ganglioside GT3 (d18:1/22:0); Ganglioside GT3 (d18:1/22:1(13Z)); Ganglioside GT3 (d18:1/23:0); Ganglioside GT3 (d18:1/24:0); Ganglioside GT3 (d18:1/24:1(15Z)); Ganglioside GT3 (d18:1/25:0); Ganglioside GT3 (d18:1/26:0); Ganglioside GT3 (d18:1/26:1(17Z)); Ganglioside GD3 (d18:1/12:0); Ganglioside GD3 (d18:1/9Z-18:1); Ganglioside GD3 (d18:1/16:0); Ganglioside GD3 (d18:1/18:0); Ganglioside GD3 (d18:1/20:0); Ganglioside GD3 (d18:1/22:0); Ganglioside GD3 (d18:1/24:1(15Z)); Ganglioside GD3 (d18:1/26:1(17Z)); Ganglioside GD3 (d18:1/26:0); Ganglioside GD3 (d18:1/24:0); Ganglioside GD3 (d18:1/25:0); Ganglioside GD2 (d18:1/12:0); Ganglioside GD2 (d18:1/9Z-18:1); Ganglioside GD2 (d18:1/16:0); Ganglioside GD2 (d18:1/18:0); Ganglioside GD2 (d18:1/20:0); Ganglioside GD2 (d18:1/22:0); Ganglioside GD2 (d18:1/24:1(15Z)); Ganglioside GD2 (d18:1/26:1(15Z)); Ganglioside GD2 (d18:1/26:0); Ganglioside GD2 (d18:1/24:0); Ganglioside GD2 (d18:1/25:0); Ganglioside GD1a (d18:0/12:0); Ganglioside GD1a (d18:0/14:0); Ganglioside GD1a (d18:0/16:0); Ganglioside GD1a (d18:0/18:0); Ganglioside GD1a (d18:0/18:1(11Z)); Ganglioside GD1a (d18:0/18:1(9Z)); Ganglioside GD1a (d18:0/20:0); Ganglioside GD1a (d18:0/22:0); Ganglioside GD1a (d18:0/22:1(13Z)); Ganglioside GD1a (d18:0/23:0); Ganglioside GD1a (d18:0/24:0); Ganglioside GD1a (d18:0/24:1(15Z)); Ganglioside GD1a (d18:0/25:0); Ganglioside GD1a (d18:0/26:0); Ganglioside GD1a (d18:0/26:1(17Z)); Ganglioside GD1a (d18:1/12:0); Ganglioside GD1a (d18:1/14:0); Ganglioside GD1a (d18:1/16:0); Ganglioside GD1a (d18:1/18:0); Ganglioside GD1a (d18:1/18:1(11Z)); Ganglioside GD1a (d18:1/18:1(9Z)); Ganglioside GD1a (d18:1/20:0); Ganglioside GD1a (d18:1/22:0); Ganglioside GD1a (d18:1/22:1(13Z)); Ganglioside GD1a (d18:1/23:0); Ganglioside GD1a (d18:1/24:0); Ganglioside GD1a (d18:1/24:1(15Z)); Ganglioside GD1a (d18:1/25:0); Ganglioside GD1a (d18:1/26:0); Ganglioside GD1a (d18:1/26:1(17Z)); Ganglioside GD1b (d18:0/12:0); Ganglioside GD1b (d18:0/14:0); Ganglioside GD1b (d18:0/16:0); Ganglioside GD1b (d18:0/18:0); Ganglioside GD1b (d18:0/18:1(11Z)); Ganglioside GD1b (d18:0/18:1(9Z)); Ganglioside GD1b (d18:0/20:0); Ganglioside GD1b (d18:0/22:0); Ganglioside GD1b (d18:0/22:1(13Z)); Ganglioside GD1b (d18:0/23:0); Ganglioside GD1b (d18:0/24:0); Ganglioside GD1b (d18:0/24:1(15Z)); Ganglioside GD1b (d18:0/25:0); Ganglioside GD1b (d18:0/26:0); Ganglioside GD1b (d18:0/26:1(17Z)); Ganglioside GD1b (d18:1/12:0); Ganglioside GD1b (d18:1/14:0); Ganglioside GD1b (d18:1/16:0); Ganglioside GD1b (d18:1/18:0); Ganglioside GD1b (d18:1/18:1(11Z)); Ganglioside GD1b (d18:1/18:1(9Z)); Ganglioside GD1b (d18:1/20:0); Ganglioside GD1b (d18:1/22:0); Ganglioside GD1b (d18:1/22:1(13Z)); Ganglioside GD1b (d18:1/23:0); Ganglioside GD1b (d18:1/24:0); Ganglioside GD1b (d18:1/24:1(15Z)); Ganglioside GD1b (d18:1/25:0); Ganglioside GD1b (d18:1/26:0); Ganglioside GD1b (d18:1/26:1(17Z)); Ganglioside GD2 (d18:0/12:0); Ganglioside GD2 (d18:0/14:0); Ganglioside GD2 (d18:0/16:0); Ganglioside GD2 (d18:0/18:0); Ganglioside GD2 (d18:0/18:1(11Z)); Ganglioside GD2 (d18:0/18:1(9Z)); Ganglioside GD2 (d18:0/20:0); Ganglioside GD2 (d18:0/22:0); Ganglioside GD2 (d18:0/22:1(13Z)); Ganglioside GD2 (d18:0/23:0); Ganglioside GD2 (d18:0/24:0); Ganglioside GD2 (d18:0/24:1(15Z)); Ganglioside GD2 (d18:0/25:0); Ganglioside GD2 (d18:0/26:0); Ganglioside GD2 (d18:0/26:1(17Z)); Ganglioside GD2 (d18:1/14:0); Ganglioside GD2 (d18:1/18:1(11Z)); Ganglioside GD2 (d18:1/22:1(13Z)); Ganglioside GD2 (d18:1/23:0); Ganglioside GD3 (d18:0/12:0); Ganglioside GD3 (d18:0/14:0); Ganglioside GD3 (d18:0/16:0); Ganglioside GD3 (d18:0/18:0); Ganglioside GD3 (d18:0/18:1(11Z)); Ganglioside GD3 (d18:0/18:1(9Z)); Ganglioside GD3 (d18:0/20:0); Ganglioside GD3 (d18:0/22:0); Ganglioside GD3 (d18:0/22:1(13Z)); Ganglioside GD3 (d18:0/23:0); Ganglioside GD3 (d18:0/24:0); Ganglioside GD3 (d18:0/24:1(15Z)); Ganglioside GD3 (d18:0/25:0); Ganglioside GD3 (d18:0/26:0); Ganglioside GD3 (d18:0/26:1(17Z)); Ganglioside GD3 (d18:1/14:0); Ganglioside GD3 (d18:1/18:1(11Z)); Ganglioside GD3 (d18:1/22:1(13Z)); Ganglioside GD3 (d18:1/23:0); Ganglioside GQ1c (d18:0/12:0); Ganglioside GQ1c (d18:0/14:0); Ganglioside GQ1c (d18:0/16:0); Ganglioside GQ1c (d18:0/18:0); Ganglioside GQ1c (d18:0/18:1(11Z)); Ganglioside GQ1c (d18:0/18:1(9Z)); Ganglioside GQ1c (d18:0/20:0); Ganglioside GQ1c (d18:0/22:0); Ganglioside GQ1c (d18:0/22:1(13Z)); Ganglioside GQ1c (d18:0/23:0); Ganglioside GQ1c (d18:0/24:0); Ganglioside GQ1c (d18:0/24:1(15Z)); Ganglioside GQ1c (d18:0/25:0); Ganglioside GQ1c (d18:0/26:0); Ganglioside GQ1c (d18:0/26:1(17Z)); Ganglioside GQ1c (d18:1/12:0); Ganglioside GQ1c (d18:1/14:0); Ganglioside GQ1c (d18:1/16:0); Ganglioside GQ1c (d18:1/18:0); Ganglioside GQ1c (d18:1/18:1(11Z)); Ganglioside GQ1c (d18:1/18:1(9Z)); Ganglioside GQ1c (d18:1/20:0); Ganglioside GQ1c (d18:1/22:0); Ganglioside GQ1c (d18:1/22:1(13Z)); Ganglioside GQ1c (d18:1/23:0); Ganglioside GQ1c (d18:1/24:0); Ganglioside GQ1c (d18:1/24:1(15Z)); Ganglioside GQ1c (d18:1/25:0); Ganglioside GQ1c (d18:1/26:0); Ganglioside GQ1c (d18:1/26:1(17Z)); SM(d18:1/26:1(17Z)); SM(d18:0/14:1(9Z)(OH)); SM(d18:0/16:1(9Z)(OH)); SM(d18:0/16:1(9Z)); SM(d18:0/20:2(11Z,14Z)); SM(d18:0/22:1(13Z)(OH)); SM(d18:0/22:2(13Z,16Z)(OH)); SM(d18:0/22:3(10Z,13Z,16Z)); SM(d18:0/24:1(15Z)(OH))

Gene Ontology:
Function: catalytic activity
Process: metabolic process

References:
PMID 14702039, PMID 15489334, PMID 12975309, PMID 16303743, PMID 15632136

Protein: GPI ethanolamine phosphate transferase 2 (gene PIGG, UniProt Q5H8A4, HMDBP07327, locus 4p16.3); also called GPI7 homolog, PIG-G, Phosphatidylinositol-glycan biosynthesis class G protein, hGPI7 (part 2 of 2)